One subsystem of Path2Models BMID000000140569, a genome-scale metabolic model of Synechococcus sp. (strain CC9605): 3 reactions and 3 genes.
The model assigns no subsystems; reactions are grouped by the KEGG pathway of their KEGG reaction, so a group may be only a fragment of its pathway. Arrows are two-way because the pipeline did not curate directions.

1. 2,5-dioxopentanoate:NADP+ 5-oxidoreductase, EC 1.2.1.-, 1.2.1.26, 1.2.1.3
   H2O + NADP(+) + 2,5-dioxopentanoate ⇌ 2 H(+) + 2-oxoglutarate + NADPH  (intracellular)
   Genes: Syncc9605_0497

2. UDP-glucose:NAD+ 6-oxidoreductase, EC 1.1.1.22
   H2O + UDP-D-glucose(2-) + 2 NAD(+) ⇌ 3 H(+) + 2 NADH(2-) + UDP-alpha-D-glucuronate(3-)  (intracellular)
   Genes: Syncc9605_0190 or MetaCyc_GJ7R_194_MONOMER

3. D-Glucuronolactone:NAD+ oxidoreductase, EC 1.2.1.3
   3 H(+) + NADH(2-) + D-glucarate ⇌ D-glucurono-6,3-lactone + 2 H2O + NAD(+)  (intracellular)
   Genes: Syncc9605_0497

Genes: Syncc9605_0190, MetaCyc_GJ7R_194_MONOMER, Syncc9605_0497

Subsystem: Ascorbate and aldarate metabolism